AGORA2 Lactobacillus reuteri SD2112 ATCC 55730, a genome-scale metabolic model of Lactobacillus reuteri SD2112 ATCC 55730: subsystems with one or two reactions
Reactions are grouped by the subsystem they have in other AGORA2 strains.

1. 4-oxalocrotonate tautomerase, EC 5.3.2.6
   2-Hydroxymuconate ⇌ 4-Oxalocrotonate  (cytoplasm)
   Genes: 491077.3.peg.1639
Subsystem: Benzoate degradation

1. 4-Nitrophenyl phosphate phosphohydrolase, EC 3.1.3.1, 3.1.3.2, 3.1.3.41
   4-nitrophenyl phosphate(2-) + Water → proton + hydrogenphosphate + 4-Hydroxynitrobenzene, p-Nitrophenol  (cytoplasm)
   Genes: 491077.3.peg.32
2. Acylamide aminohydrolase, EC 3.5.1.4
   Benzamide + Water → benzoate + Ammonium  (cytoplasm)
   Genes: 491077.3.peg.1014
Subsystem: Aminobenzoate degradation

1. Acetyl Coenzyme A C-Acetyltransferase, EC 2.3.1.9
   2 Acetyl-CoA ⇌ Acetoacetyl-CoA + Coenzyme A  (cytoplasm)
   Genes: 491077.3.peg.310 or 491077.3.peg.310
Subsystem: Tryptophan metabolism

1. Alanyl Aminopeptidase (Cys-Gly), EC 3.4.11.1, 3.4.11.2, 3.4.11.23, 3.4.13.-, 3.4.13.18
   L-cysteinylglycine + Water → L-cysteine + Glycine  (cytoplasm)
   Genes: 491077.3.peg.1288 or 491077.3.peg.479
2. Gamma-Glutamylcysteine Synthetase, EC 6.3.2.2
   ATP + L-cysteine + L-glutamate → ADP + gamma-L-Glutamyl-L-cysteine + proton + hydrogenphosphate  (cytoplasm)
   Genes: 491077.3.peg.319 or 491077.3.peg.489
Subsystem: Glutathione metabolism

1. biotin-[acetyl-CoA-carboxylase] ligase, irreversible, EC 6.2.1.11, 6.3.4.9, 6.3.4.10, 6.3.4.11, 6.3.4.15
   Biotinyl-5-AMP + Diphosphate → ATP + Biotin + proton  (cytoplasm)
   Genes: 491077.3.peg.752
2. biotin-carboxyl-carrier-protein:carbon-dioxide ligase (ADP-forming)
   Holocarboxylase (biotin covalent bound to Lys residue of apoC) + ATP + Bicarbonate → ADP + Carboxybiotin-carboxyl-carrier protein + proton + hydrogenphosphate  (cytoplasm)
   Genes: 491077.3.peg.1902 and 491077.3.peg.1904 and 491077.3.peg.752
Subsystem: Biotin metabolism

1. Glucose-1-Phosphate Thymidylyltransferase, EC 2.7.7.24
   dTTP + D-Glucose 1-phosphate + proton → dTDP-glucose(2-) + Diphosphate  (cytoplasm)
   Genes: 491077.3.peg.681
2. DTDPglucose 4, 6-Dehydratase, EC 4.2.1.46
   dTDP-glucose(2-) → dTDP-4-dehydro-6-deoxy-alpha-D-glucose(2-) + Water  (cytoplasm)
   Genes: (491077.3.peg.1620 and 491077.3.peg.1621) or (491077.3.peg.1994 and 491077.3.peg.1995) or 491077.3.peg.679
Subsystem: Nucleotide sugar metabolism

1. L-Glutamate 5-Semialdehyde Dehydratase (Spontaneous)
   L-Glutamate 5-semialdehyde → 1-Pyrroline-5-carboxylate + Water + proton  (cytoplasm)
2. ornithine carbamoyltransferase, EC 2.1.3.3
   Carbamoyl phosphate + Ornithine ⇌ L-citrulline + proton + hydrogenphosphate  (cytoplasm)
   Genes: 491077.3.895_21.peg
Subsystem: Urea cycle

1. B-galactosidase (Lactulose)
   Water + Lactulose → D-Fructose + D-Galactose  (cytoplasm)
   Genes: 491077.3.956_13.peg or 491077.3.957_14.peg
Subsystem: Heparan sulfate degradation

1. glutamyl-tRNA reductase, EC 1.2.1.70
   L-Glutamyl-tRNA(Glu) + proton + Nicotinamide adenine dinucleotide phosphate - reduced → L-Glutamate 1-semialdehyde + Nicotinamide adenine dinucleotide phosphate + tRNA (Glu)  (cytoplasm)
   Genes: 491077.3.peg.101
2. Glutamyl-tRNA synthetase, EC 6.1.1.17
   ATP + L-glutamate + tRNA (Glu) → AMP + L-Glutamyl-tRNA(Glu) + Diphosphate  (cytoplasm)
   Genes: 491077.3.peg.1273
Subsystem: tRNA Charging

1. GTP Cyclohydrolase I, EC 3.5.4.16
   GTP + Water → 7,8-dihydroneopterin 3-triphosphate(4-) + Formate + proton  (cytoplasm)
   Genes: 491077.3.1367_1.peg
Subsystem: Tetrahydrobiopterin metabolism

1. Cystathionine Gamma-Lyase, EC 4.4.1.1
   Water + selenomethionine ⇌ 2-Oxobutanoate + Methaneselenol + Ammonium  (cytoplasm)
   Genes: 491077.3.961.peg
Subsystem: Selenoamino acid metabolism

1. iad[c] amidohydrolase, EC 3.5.1.4
   Water + Indole-3-acetamide → indole-3-acetate + Ammonium  (cytoplasm)
   Genes: 491077.3.peg.1014
Subsystem: Histidine metabolism

1. L-arogenate:2-oxoglutarate aminotransferase, EC 2.6.1.57
   L-Arogenate + Oxaloacetate ⇌ L-aspartate + Prephenate  (cytoplasm)
   Genes: 491077.3.1274_18.peg or 491077.3.302_18.peg or 491077.3.457_21.peg or 491077.3.478_21.peg or 491077.3.979_21.peg
2. Phenylalanine Transaminase, EC 2.6.1.1, 2.6.1.42, 2.6.1.5, 2.6.1.57, 2.6.1.58, 2.6.1.9
   2-Oxoglutarate + L-phenylalanine ⇌ L-glutamate + keto-phenylpyruvate  (cytoplasm)
   Genes: 491077.3.1274_18.peg or 491077.3.302_18.peg or 491077.3.457_21.peg or 491077.3.478_21.peg or 491077.3.979_21.peg
Subsystem: Phenylalanine metabolism

1. lacaldehyde reductase (S-propane-1,2-diol forming), EC 1.1.1.77
   proton + (S)-lactaldehyde + Nicotinamide adenine dinucleotide - reduced ⇌ (S)-propane-1,2-diol + Nicotinamide adenine dinucleotide  (cytoplasm)
Subsystem: Glyoxylate and dicarboxylate metabolism

1. Oxaloacetate Decarboxylase, EC 1.1.1.38, 1.1.1.40, 4.1.1.-, 4.1.1.3
   proton + Oxaloacetate → Carbon dioxide + Pyruvate  (cytoplasm)
   Genes: 491077.3.peg.1538
2. ATP:(R)-Glycerate 3-Phosphotransferase Ec:2.7.1.31
   ATP + D-glycerate → 3-Phospho-D-glycerate + ADP + proton  (cytoplasm)
   Genes: 491077.3.peg.818
Subsystem: Unassigned

1. Inorganic Diphosphatase, EC 3.6.1.1
   Water + Diphosphate → proton + 2 hydrogenphosphate  (cytoplasm)
   Genes: 491077.3.peg.1494
Subsystem: Oxidative phosphorylation

1. RE1944, EC 2.3.1.65
   ATP + Lipoate ⇌ lipoyl-AMP(1-) + Diphosphate  (cytoplasm)
   Genes: 491077.3.peg.1221 or 491077.3.peg.134
Subsystem: Lipoate metabolism

1. hydrogen peroxide reductase (thioredoxin), EC 1.11.1.7
   Hydrogen peroxide + Reduced thioredoxin → 2 Water + Oxidized thioredoxin  (cytoplasm)
   Genes: 491077.3.peg.1689 and 491077.3.peg.210
Subsystem: ROS detoxification

1. Peptide-methionine thioredoxin-disulfide S-oxidoreductase
   Water + Peptide-L-methionine + Oxidized thioredoxin ⇌ Peptide-L-methionine (R)-S-oxide + Reduced thioredoxin  (cytoplasm)
   Genes: 491077.3.peg.1182
Subsystem: Others

1. Thioredoxin reductase (EC 1.8.1.9)
   proton + Nicotinamide adenine dinucleotide phosphate - reduced + Oxidized thioredoxin ⇌ Nicotinamide adenine dinucleotide phosphate + Reduced thioredoxin  (cytoplasm)
   Genes: 491077.3.peg.1042 or 491077.3.peg.155
Subsystem: Sulfur metabolism

1. Tyrosine Transaminase, EC 2.6.1.1, 2.6.1.5, 2.6.1.57, 2.6.1.9
   2-Oxoglutarate + L-tyrosine ⇌ 3-(4-hydroxyphenyl)pyruvate + L-glutamate  (cytoplasm)
   Genes: 491077.3.1274_18.peg or 491077.3.302_18.peg or 491077.3.457_21.peg or 491077.3.478_21.peg or 491077.3.979_21.peg
Subsystem: Tyrosine metabolism

1. Transport of O-Succinylbenzoyl-CoA, hypothetical reaction
   O-Succinylbenzoyl-CoA [extracellular] ⇌ O-Succinylbenzoyl-CoA [cytoplasm]
Subsystem: Transport